Pathway: Degradation of aromatic compounds - Chlamydia pecorum PV3056/3
KEGG pathway cpeo01220
Organism: Chlamydia pecorum PV3056/3 (Prokaryotes > Bacteria > Chlamydiota > Chlamydia)
The steps and any description are KEGG's general ones. This genome's genes are matched to them by orthology.
Class: Pathway map

Reactions
* Phenol => 4-Hydroxybenzoate. 4-Hydroxybenzoate <=> Phenol + CO2 (R01238, EC 4.1.1.61). Catalysed by flavin prenyltransferase: CPE1_0502.
